One subsystem of Unified Creole Potato Metabolic Model (oquinterol/GEMs-Phureja-Creole), a genome-scale metabolic model of an organism or community that the file does not name: 23 reactions and 23 genes.
The model file names no subsystems; reactions are grouped by the subsystem or pathway that their identifiers have in BiGG, VMH, KEGG or MetaCyc, so a group may be only a fragment of its pathway.

1. ATP:L-glutamate 5-phosphotransferase, EC 2.7.2.11
   ATP + L-Glutamate <=> ADP + L-Glutamyl 5-phosphate  (cytosol)
   Genes: P5CS [g130987.t1] or P5CS [g130995.t1] or P5CS [g132086.t1] or P5CS [g132092.t1] or P5CS [g90380.t1] or P5CS [g90381.t1] or P5CS [g91164.t1] or P5CS [g91165.t1]

2. L-Glutamate-5-semialdehyde:NADP+ 5-oxidoreductase (phosphorylationg), EC 1.2.1.41
   NADP + Phosphate + L-Glutamate5-semialdehyde <=> NADPH + H+ + L-Glutamyl 5-phosphate  (cytosol)
   Genes: P5CS [g130987.t1] or P5CS [g130995.t1] or P5CS [g132086.t1] or P5CS [g132092.t1] or P5CS [g90380.t1] or P5CS [g90381.t1] or P5CS [g91164.t1] or P5CS [g91165.t1]

3. L-Arginine amidinohydrolase, EC 3.5.3.1
   H2O + L-Arginine <=> Ornithine + Urea  (d0)
   Genes: ARG1 [g22181.t1] or ARG1 [g22187.t1]

4. Carbamoyl-phosphate:L-ornithine carbamoyltransferase, EC 2.1.3.3
   Ornithine + Carbamoylphosphate <=> Phosphate + H+ + Citrulline  (d0)
   Genes: OTC1 [g188583.t1] or PAF2 [g188584.t1] or PAF2 [g68875.t1] or OTC1 [g68877.t1]

5. N2-Acetyl-L-ornithine:L-glutamate N-acetyltransferase, EC 2.3.1.35
   L-Glutamate + N-Acetylornithine <=> Ornithine + N-Acetyl-L-glutamate  (d0)
   Genes: g138975.t1

6. Acetyl-CoA:L-glutamate N-acetyltransferase, EC 2.3.1.1
   Acetyl-CoA + L-Glutamate <=> CoA + H+ + N-Acetyl-L-glutamate  (d0)
   Genes: g138975.t1 or g33563.t1 or g35441.t1 or g36731.t1

7. ATP:N-acetyl-L-glutamate 5-phosphotransferase, EC 2.7.2.8
   ATP + N-Acetyl-L-glutamate <=> ADP + n-acetylglutamyl-phosphate  (d0)
   Genes: NAGK [g176839.t1]

8. N-Acetyl-L-glutamate-5-semialdehyde:NADP+ 5-oxidoreductase, EC 1.2.1.38
   NADP + Phosphate + 2-Acetamido-5-oxopentanoate <=> NADPH + H+ + n-acetylglutamyl-phosphate  (d0)
   Genes: g24174.t1

9. L-Arginine amidinohydrolase, EC 3.5.3.1
   H2O + L-Arginine <=> Ornithine + Urea  (m0)
   Genes: ARG1 [g22181.t1] or ARG1 [g22187.t1]

10. L-Ornithine:2-oxo-acid aminotransferase, EC 2.6.1.13
   2-Oxoglutarate + Ornithine <=> L-Glutamate + L-Glutamate5-semialdehyde  (m0)
   Genes: g122984.t1 or g122985.t1 or g125876.t1

11. L-glutamate 5-semialdehyde dehydratase (spontaneous)
   L-Glutamate5-semialdehyde <=> H2O + H+ + 1-Pyrroline-5-carboxylate  (m0)

12. N2-Acetyl-L-ornithine amidohydrolase, EC 3.5.1.14, 3.5.1.16
   H2O + N-Acetylornithine <=> Acetate + Ornithine  (cytosol)
   Genes: g137735.t1 or g137739.t1 or g177334.t1 or g177335.t1 or g24646.t1 or g24649.t1

13. L-Proline:NAD+ 5-oxidoreductase, EC 1.5.1.2
   NAD + L-Proline <=> NADH + 2 H+ + 1-Pyrroline-5-carboxylate  (cytosol)
   Genes: g31484.t1

14. L-Proline:NADP+ 5-oxidoreductase, EC 1.5.1.2
   NADP + L-Proline <=> NADPH + 2 H+ + 1-Pyrroline-5-carboxylate  (cytosol)
   Genes: g31484.t1

15. L-glutamate 5-semialdehyde dehydratase (spontaneous)
   L-Glutamate5-semialdehyde <=> H2O + H+ + 1-Pyrroline-5-carboxylate  (cytosol)

16. L-Proline:NAD+ 5-oxidoreductase, EC 1.5.1.2
   NAD + L-Proline <=> NADH + 2 H+ + 1-Pyrroline-5-carboxylate  (d0)
   Genes: g31484.t1

17. L-Proline:NADP+ 5-oxidoreductase, EC 1.5.1.2
   NADP + L-Proline <=> NADPH + 2 H+ + 1-Pyrroline-5-carboxylate  (d0)
   Genes: g31484.t1

18. L-glutamate 5-semialdehyde dehydratase (spontaneous)
   L-Glutamate5-semialdehyde <=> H2O + H+ + 1-Pyrroline-5-carboxylate  (d0)

19. N2-Acetyl-L-ornithine:2-oxoglutarate aminotransferase, EC 2.6.1.11
   2-Oxoglutarate + N-Acetylornithine <=> L-Glutamate + 2-Acetamido-5-oxopentanoate  (d0)
   Genes: g128018.t1 or g129379.t1 or g138311.t1

20. ATP:L-glutamate 5-phosphotransferase, EC 2.7.2.11
   ATP + L-Glutamate <=> ADP + L-Glutamyl 5-phosphate  (d0)
   Genes: P5CS [g130987.t1] or P5CS [g130995.t1] or P5CS [g132086.t1] or P5CS [g132092.t1] or P5CS [g90380.t1] or P5CS [g90381.t1] or P5CS [g91164.t1] or P5CS [g91165.t1]

21. L-Glutamate-5-semialdehyde:NADP+ 5-oxidoreductase (phosphorylationg), EC 1.2.1.41
   NADP + Phosphate + L-Glutamate5-semialdehyde <=> NADPH + H+ + L-Glutamyl 5-phosphate  (d0)
   Genes: P5CS [g130987.t1] or P5CS [g130995.t1] or P5CS [g132086.t1] or P5CS [g132092.t1] or P5CS [g90380.t1] or P5CS [g90381.t1] or P5CS [g91164.t1] or P5CS [g91165.t1]

22. L-glutamate 5-semialdehyde dehydratase (spontaneous)
   L-Glutamate5-semialdehyde <=> H2O + H+ + 1-Pyrroline-5-carboxylate  (v0)

23. L-glutamate 5-semialdehyde dehydratase (spontaneous)
   L-Glutamate5-semialdehyde <=> H2O + H+ + 1-Pyrroline-5-carboxylate  (compartment x0)

Genes: P5CS, g138975.t1, g33563.t1, g35441.t1, g36731.t1, ARG1, g137735.t1, g137739.t1, g177334.t1, g177335.t1, g24646.t1, g24649.t1, g31484.t1, OTC1, PAF2, g128018.t1, g129379.t1, g138311.t1, NAGK, g24174.t1, g122984.t1, g122985.t1, g125876.t1

Subsystem: Arginine and proline metabolism